Glycolysis / Gluconeogenesis - Commensalibacter melissae AMU001
KEGG pathway coq00010
Organism: Commensalibacter melissae AMU001 (Prokaryotes > Bacteria > Alphaproteobacteria > Commensalibacter)
The steps and any description are KEGG's general ones. This genome's genes are matched to them by orthology.
Class: Metabolism > Carbohydrate metabolism

Gluconeogenesis, oxaloacetate => fructose-6P (module M00003, complete in this genome):
1. Oxaloacetate => Phosphoenolpyruvate. ATP + Oxaloacetate <=> ADP + Phosphoenolpyruvate + CO2 (R00341, EC 4.1.1.49). Catalysed by phosphoenolpyruvate carboxykinase (ATP): D9V35_02175.
2. Phosphoenolpyruvate <=> 2-Phospho-D-glycerate. 2-Phospho-D-glycerate <=> Phosphoenolpyruvate + H2O (R00658, EC 4.2.1.11). Catalysed by enolase 1/2/3: D9V35_04900.
3. 2-Phospho-D-glycerate <=> 3-Phospho-D-glycerate (R01518, EC 5.4.2.12). Catalysed by 2,3-bisphosphoglycerate-independent phosphoglycerate mutase: D9V35_06805.
4. 3-Phospho-D-glycerate <=> 3-Phospho-D-glyceroyl phosphate. ATP + 3-Phospho-D-glycerate <=> ADP + 3-Phospho-D-glyceroyl phosphate (R01512, EC 2.7.2.3). Catalysed by phosphoglycerate kinase: D9V35_07545.
5. 3-Phospho-D-glyceroyl phosphate <=> D-Glyceraldehyde 3-phosphate. D-Glyceraldehyde 3-phosphate + Orthophosphate + NAD+ <=> 3-Phospho-D-glyceroyl phosphate + NADH + H+ (R01061, EC 1.2.1.12). Catalysed by glyceraldehyde 3-phosphate dehydrogenase (phosphorylating): gap (D9V35_07540).
6. D-Glyceraldehyde 3-phosphate <=> Glycerone phosphate (R01015, EC 5.3.1.1). Catalysed by triosephosphate isomerase (TIM): D9V35_04875.
7. Glycerone phosphate + D-Glyceraldehyde 3-phosphate <=> D-Fructose 1,6-bisphosphate. D-Fructose 1,6-bisphosphate <=> Glycerone phosphate + D-Glyceraldehyde 3-phosphate (R01068, EC 4.1.2.13). Catalysed by fructose-bisphosphate aldolase, class I: D9V35_03460.
8. D-Fructose 1,6-bisphosphate => D-Fructose 6-phosphate. D-Fructose 1,6-bisphosphate + H2O <=> D-Fructose 6-phosphate + Orthophosphate (R00762, EC 3.1.3.11). Catalysed by fructose-1,6-bisphosphatase II / sedoheptulose-1,7-bisphosphatase: glpX (D9V35_00915).

Pyruvate oxidation, pyruvate => acetyl-CoA (module M00307, complete in this genome):
1. Pyruvate + Thiamin diphosphate => 2-(alpha-Hydroxyethyl)thiamine diphosphate. Pyruvate + Thiamin diphosphate <=> 2-(alpha-Hydroxyethyl)thiamine diphosphate + CO2 (R00014, EC 4.1.1.1). Catalysed by pyruvate decarboxylase: D9V35_03595.
2. 2-(alpha-Hydroxyethyl)thiamine diphosphate + Enzyme N6-(lipoyl)lysine => [Dihydrolipoyllysine-residue acetyltransferase] S-acetyldihydrolipoyllysine + Thiamin diphosphate. Reaction R03270. No gene is listed for this step.
3. [Dihydrolipoyllysine-residue acetyltransferase] S-acetyldihydrolipoyllysine <=> Acetyl-CoA + Enzyme N6-(dihydrolipoyl)lysine. Reaction R02569. No gene is listed for this step.
* Alternative to steps 1-3: Pyruvate => Acetyl-CoA. Pyruvate + CoA + NAD+ <=> Acetyl-CoA + CO2 + NADH + H+ (R00209, EC 1.2.1.104). Catalysed by dihydrolipoyl dehydrogenase: D9V35_08290. Alternatively: 2 Reduced ferredoxin + Acetyl-CoA + CO2 + 2 H+ <=> 2 Oxidized ferredoxin + Pyruvate + CoA (R01196, EC 1.2.7.1). Catalysed by pyruvate-ferredoxin/flavodoxin oxidoreductase: nifJ (D9V35_00330). Alternatively: Pyruvate + CoA + Oxidized flavodoxin <=> Acetyl-CoA + CO2 + Reduced flavodoxin (R10866, EC 1.2.8.1). Catalysed by pyruvate-ferredoxin/flavodoxin oxidoreductase: nifJ.
4. Enzyme N6-(dihydrolipoyl)lysine <=> Enzyme N6-(lipoyl)lysine. Enzyme N6-(dihydrolipoyl)lysine + NAD+ <=> Enzyme N6-(lipoyl)lysine + NADH + H+ (R07618, EC 1.8.1.4). Catalysed by dihydrolipoyl dehydrogenase: D9V35_08290.

Glycolysis (Embden-Meyerhof pathway), glucose => pyruvate (module M00001, partly present):
1. alpha-D-Glucose => alpha-D-Glucose 6-phosphate. ATP + alpha-D-Glucose <=> ADP + alpha-D-Glucose 6-phosphate (R01786, EC 2.7.1.2). Catalysed by glucokinase: glk (D9V35_01235).
2. alpha-D-Glucose 6-phosphate <=> D-Fructose 6-phosphate (R13199, EC 5.3.1.9). Catalysed by transaldolase / glucose-6-phosphate isomerase: D9V35_00315.
3. D-Fructose 6-phosphate => D-Fructose 1,6-bisphosphate. Reaction R00756 or R05805. No gene is listed for this step.
4. D-Fructose 1,6-bisphosphate <=> Glycerone phosphate + D-Glyceraldehyde 3-phosphate. Reaction R01068 (D9V35_03460), as in step 7 of module M00003.
5. Glycerone phosphate <=> D-Glyceraldehyde 3-phosphate. Reaction R01015 (D9V35_04875), as in step 6 of module M00003.
6. D-Glyceraldehyde 3-phosphate <=> 3-Phospho-D-glyceroyl phosphate. Reaction R01061 (gap), as in step 5 of module M00003.
7. 3-Phospho-D-glyceroyl phosphate <=> 3-Phospho-D-glycerate. Reaction R01512 (D9V35_07545), as in step 4 of module M00003.
8. 3-Phospho-D-glycerate <=> 2-Phospho-D-glycerate. Reaction R01518 (D9V35_06805), as in step 3 of module M00003.
9. 2-Phospho-D-glycerate <=> Phosphoenolpyruvate. Reaction R00658 (D9V35_04900), as in step 2 of module M00003.
10. Phosphoenolpyruvate => Pyruvate. ATP + Pyruvate <=> ADP + Phosphoenolpyruvate (R00200, EC 2.7.1.40). Catalysed by pyruvate kinase: pyk (D9V35_08265).

Further reactions:
* alpha-D-Glucose <=> beta-D-Glucose (R01602, EC 5.1.3.3). Catalysed by aldose 1-epimerase: D9V35_05980.
* beta-D-Glucose => beta-D-Glucose 6-phosphate. ATP + beta-D-Glucose <=> ADP + beta-D-Glucose 6-phosphate (R01600, EC 2.7.1.2). Catalysed by glucokinase: glk.
* alpha-D-Glucose 6-phosphate <=> beta-D-Glucose 6-phosphate (R02739, EC 5.1.3.15, 5.3.1.9). Catalysed by glucose-6-phosphate 1-epimerase: D9V35_00955; transaldolase / glucose-6-phosphate isomerase: D9V35_00315.
* alpha-D-Glucose 6-phosphate <=> beta-D-Fructose 6-phosphate (R02740, EC 5.3.1.9). Catalysed by transaldolase / glucose-6-phosphate isomerase: D9V35_00315.
* 2-(alpha-Hydroxyethyl)thiamine diphosphate => Acetaldehyde. Acetaldehyde + Thiamin diphosphate <=> 2-(alpha-Hydroxyethyl)thiamine diphosphate (R00755, EC 4.1.1.1). Catalysed by pyruvate decarboxylase: D9V35_03595.
* Ethanol <=> Acetaldehyde. Ethanol + NAD+ <=> Acetaldehyde + NADH + H+ (R00754, EC 1.1.1.1). Catalysed by S-(hydroxymethyl)glutathione dehydrogenase / alcohol dehydrogenase: D9V35_00370; alcohol dehydrogenase: D9V35_07435.

Modules complete in this genome:
* Glycolysis, core module involving three-carbon compounds (M00002)
* Gluconeogenesis, oxaloacetate => fructose-6P (M00003)
* Pyruvate oxidation, pyruvate => acetyl-CoA (M00307)
